Path2Models BMID000000140328: Valine, leucine and isoleucine degradation
Organism: Tropheryma whipplei (strain Twist)
11 reactions and 10 genes.
The model assigns no subsystems; reactions are grouped by the KEGG pathway of their KEGG reaction, so a group may be only a fragment of its pathway. Arrows are two-way because the pipeline did not curate directions.

1. L-Isoleucine:oxygen oxidoreductase (deaminating) (MNXR5949_i), EC 1.4.3.2
   H2O + L-isoleucine zwitterion + dioxygen ⇌ NH4(+) + hydrogen peroxide + (S)-3-methyl-2-oxovalerate  (intracellular)
   Genes: TWT208
   KEGG R02197

2. L-Isoleucine:2-oxoglutarate aminotransferase (MNXR31743_i), EC 2.6.1.42, 2.6.1.67
   2-oxoglutarate + L-isoleucine zwitterion ⇌ (S)-3-methyl-2-oxovalerate + L-glutamate  (intracellular)
   Genes: TWT208
   KEGG R02199

3. R07603 (MNXR60447_i), EC 1.2.4.4
   2 H(+) + (S)-3-methyl-2-oxovalerate + Thiamine diphosphate ⇌ CO(2) + 2-Methyl-1-hydroxybutyl-TPP  (intracellular)
   Genes: TWT019 or TWT502 or TWT629
   KEGG R07603

4. R07604 (MNXR60448_i), EC 1.2.4.4
   H(+) + [Dihydrolipoyllysine-residue (2-methylpropanoyl)transferase] S-(2-methylbutanoyl)dihydrolipoyllysine + Thiamine diphosphate ⇌ 2-Methyl-1-hydroxybutyl-TPP + Enzyme N6-(lipoyl)lysine  (intracellular)
   Genes: TWT019 or TWT502 or TWT629
   KEGG R07604

5. enzyme N6-(dihydrolipoyl)lysine:NAD+ oxidoreductase (MNXR60456_i), EC 1.8.1.4
   H(+) + NADH(2-) + Enzyme N6-(lipoyl)lysine ⇌ dihydrolipoylprotein + NAD(+)  (intracellular)
   Genes: TWT019 or TWT502 or TWT629 or TWT503 or TWT255 or TWT788 or TWT789 or TWT790
   KEGG R07618

6. (S)-2-methylbutanoyl-CoA:enzyme N6-(dihydrolipoyl)lysine S-(2-methylbutanoyl)transferase (MNXR59455_i), EC 2.3.1.168
   dihydrolipoylprotein + 2-methylbutanoyl-CoA ⇌ CoA + [Dihydrolipoyllysine-residue (2-methylpropanoyl)transferase] S-(2-methylbutanoyl)dihydrolipoyllysine  (intracellular)
   Genes: TWT019 or TWT502 or TWT629
   KEGG R03174

7. L-leucine:NAD+ oxidoreductase (deaminating) (MNXR5732_i), EC 1.4.1.9
   H(+) + NADH(2-) + NH4(+) + 4-methyl-2-oxopentanoate ⇌ L-leucine zwitterion + H2O + NAD(+)  (intracellular)
   Genes: TWT208
   KEGG R01088

8. L-Leucine:2-oxoglutarate aminotransferase (MNXR31792_i), EC 2.6.1.42, 2.6.1.6, 2.6.1.67
   4-methyl-2-oxopentanoate + L-glutamate ⇌ L-leucine zwitterion + 2-oxoglutarate  (intracellular)
   Genes: TWT208
   KEGG R01090

9. L-Valine:2-oxoglutarate aminotransferase (MNXR32586_i), EC 2.6.1.42, 2.6.1.6
   3-methyl-2-oxobutanoate + L-glutamate ⇌ L-valine zwitterion + 2-oxoglutarate  (intracellular)
   Genes: TWT208
   KEGG R01214

10. L-3-amino-isobutanoate:2-oxoglutarate aminotransferase (MNXR30457_i), EC 2.6.1.22
   2-oxoglutarate + (S)-3-aminoisobutyric acid zwitterion ⇌ L-glutamate + (S)-methylmalonate semialdehyde  (intracellular)
   Genes: TWT633
   KEGG R04188

11. L-Valine:NAD+ oxidoreductase(deaminating) (MNXR14818_i), EC 1.4.1.23, 1.4.1.9
   H(+) + NADH(2-) + NH4(+) + 3-methyl-2-oxobutanoate ⇌ L-valine zwitterion + H2O + NAD(+)  (intracellular)
   Genes: TWT208
   KEGG R01434

Genes: TWT019, TWT502, TWT629, TWT503, TWT255, TWT788, TWT789, TWT790, TWT208, TWT633